AGORA2 Acinetobacter baumannii AYE: Terpenoid backbone biosynthesis
Organism: Acinetobacter baumannii AYE
14 reactions and 8 genes.

1. 1-deoxy-D-xylulose 5-phosphate synthase (DXPS), EC 4.1.3.37
   Glyceraldehyde 3-phosphate + H+ + Pyruvate → CO2 + 1-deoxy-D-xylulose 5-phosphate  (cytosol)
   Genes: 509173.8.463.peg

2. 1-deoxy-D-xylulose reductoisomerase, reversible (DXPRIr), EC 1.1.1.267
   1-deoxy-D-xylulose 5-phosphate + H+ + NADPH ⇌ 2-C-methyl-D-erythritol 4-phosphate + NADP+  (cytosol)
   Genes: ABAYE_RS08245

3. 2-C-methyl-D-erythritol 4-phosphate cytidylyltransferase (MEPCT), EC 2.7.7.60
   2-C-methyl-D-erythritol 4-phosphate + CTP + H+ → 4-(cytidine 5-diphospho)-2-C-methyl-D-erythritol + Diphosphate  (cytosol)
   Genes: ABAYE_RS08685

4. 4-(cytidine 5-diphospho)-2-C-methyl-D-erythritol kinase (CDPMEK), EC 2.7.1.148
   4-(cytidine 5-diphospho)-2-C-methyl-D-erythritol + ATP → 2-phospho-4-(cytidine 5-diphospho)-2-C-methyl-D-erythritol + ADP + H+  (cytosol)
   Genes: ABAYE_RS14835

5. 2-C-methyl-D-erythritol 2,4-cyclodiphosphate synthase (MECDPS), EC 4.6.1.12
   2-phospho-4-(cytidine 5-diphospho)-2-C-methyl-D-erythritol → 2-C-methyl-D-erythritol 2,4-cyclodiphosphate + CMP  (cytosol)
   Genes: ABAYE_RS08190

6. 2C-methyl-D-erythritol 2,4 cyclodiphosphate dehydratase (MECDPDH2), EC 1.17.7.1
   2-C-methyl-D-erythritol 2,4-cyclodiphosphate + NADH → 1-hydroxy-2-methyl-2-(E)-butenyl 4-diphosphate + H2O + NAD+  (cytosol)
   Genes: ABAYE_RS16240

7. 1-hydroxy-2-methyl-2-(E)-butenyl 4-diphosphate reductase (dmpp) (DMPPS), EC 1.17.1.2
   1-hydroxy-2-methyl-2-(E)-butenyl 4-diphosphate + H+ + NADH → Dimethylallyl diphosphate + H2O + NAD+  (cytosol)
   Genes: ABAYE_RS02095

8. 4-hydroxy-3-methylbut-2-enyl diphosphate reductase (NADP), reversible (DMPPS2r), EC 1.17.1.2
   1-hydroxy-2-methyl-2-(E)-butenyl 4-diphosphate + H+ + NADPH ⇌ Dimethylallyl diphosphate + H2O + NADP+  (cytosol)
   Genes: ABAYE_RS02095

9. 1-hydroxy-2-methyl-2-(E)-butenyl 4-diphosphate reductase (ipdp) (IPDPS), EC 1.17.1.2
   1-hydroxy-2-methyl-2-(E)-butenyl 4-diphosphate + H+ + NADH → H2O + Isopentenyl diphosphate + NAD+  (cytosol)
   Genes: ABAYE_RS02095

10. all-trans-Heptaprenyltransferase (HETT), EC 2.5.1.90
   all-trans-Heptaprenyl diphosphate + Isopentenyl diphosphate → all-trans-Octaprenyl diphosphate + Diphosphate  (cytosol)

11. trans-hexaprenyltranstransferase (HEXTT), EC 2.5.1.30
   all-trans-Hexaprenyl diphosphate + Isopentenyl diphosphate → all-trans-Heptaprenyl diphosphate + Diphosphate  (cytosol)

12. Hexaprenyl-pyrophosphate-synthase (IPFPHS), EC 2.5.1.83
   Farnesyl diphosphate + 3 Isopentenyl diphosphate → all-trans-Hexaprenyl diphosphate + 3 Diphosphate  (cytosol)

13. isopentenyl-diphosphateNAD(P)+ oxidoreductase (IPDPS2), EC 1.17.1.2
   1-hydroxy-2-methyl-2-(E)-butenyl 4-diphosphate + H+ + NADPH → H2O + Isopentenyl diphosphate + NADP+  (cytosol)
   Genes: ABAYE_RS02095

14. solanesyl-diphosphate:4-hydroxybenzoate nonaprenyltransferase (SDPNPT)
   4-hydroxybenzoate + all-trans-Nonaprenyl diphosphate; solanesyl diphosphate ⇌ Nonaprenyl-4-hydroxybenzoate + Diphosphate  (cytosol)
   Genes: ABAYE_RS06075

Genes: ABAYE_RS14835, ABAYE_RS02095, ABAYE_RS08245, 509173.8.463.peg, ABAYE_RS16240, ABAYE_RS08190, ABAYE_RS08685, ABAYE_RS06075